Nitrogen metabolism in Helicobacter pylori oki673
Subsystem of 1382925.3 (emmamglass/PATHGENN), a genome-scale metabolic model of Helicobacter pylori oki673. It holds 4 reactions and 6 genes.
The model file names no subsystems; reactions are grouped by the subsystem or pathway that their identifiers have in BiGG, VMH, KEGG or MetaCyc, so a group may be only a fragment of its pathway.
The model names genes by KEGG entries, such as hpyg:HPOKI673_06210. These are probably homologs, not this organism's own genes.

1. ATP:carbamate phosphotransferase (rxn01016_c), EC 2.7.2.2
   Carbamate + ATP ⇌ ADP + Carbamoylphosphate  (cytosol)
   Genes: haxi:HAALTHF_04080n or hpyg:HPOKI673_06210 or hpyg:HPOKI673_04655

2. reduced ferredoxin:dinitrogen oxidoreductase (ATP-hydrolysing) (rxn06874_c), EC 1.18.6.1
   N2 + 16 H2O + 16 ATP + 8 Reducedferredoxin ⇌ 16 ADP + 16 Phosphate + 2 NH3 + 6 H+ + 8 Oxidizedferredoxin + H2  (cytosol)
   Genes: mvu:Metvu_0884

3. ethylnitronate:oxygen 2-oxidoreductase (nitrite-forming) (rxn14250_c), EC 1.13.12.16
   Ethylnitronate + FMNH2 + O2 + H+ ⇌ H2O + FMN + Acetaldehyde + Nitrite  (cytosol)
   Genes: hpye:HPOKI154_03935

4. ammonium-hydroxide:NADP+ oxidoreductase (rxn14028_c), EC 1.7.1.4
   Nitrite + 3 NADH + 4 H+ → NH4OH + H2O + 3 NAD  (cytosol)
   Genes: pca:Pcar_2879